Methionine Metabolism in an organism or community that the file does not name
Subsystem of SRR9274614.asm1 (Gibbons-Lab/2021_microbiome_course_data), a genome-scale metabolic model of an organism or community that the file does not name. It holds 23 reactions and 17 genes.
The model file names no subsystems; reactions are grouped by the subsystem or pathway that their identifiers have in BiGG, VMH, KEGG or MetaCyc, so a group may be only a fragment of its pathway.

reaction | equation | compartment | EC | gene rule | PMID
HSERTA: Homoserine O trans acetylase | Acetyl-CoA + L-Homoserine → O Acetyl L homoserine + CoA | cytosol | 2.3.1.31 | k141_37_44 or k141_73_70 | -
AHSERL: O acetylhomoserine  thiol  lyase | O Acetyl L homoserine + Methanethiol → Acetate + H+ + L-Methionine | cytosol | 2.5.1.49 | k141_73_70 or (k141_133_440 and k141_133_510) | -
HCYSS2 | Acetate + H+ + L-Homocysteine + Sulfite + Oxidized thioredoxin → O Acetyl L homoserine + Reduced thioredoxin + Thiosulfate | cytosol | - | k141_73_70 | -
AHSERL2: O acetylhomoserine  thiol  lyase | O Acetyl L homoserine + Hydrogen sulfide → Acetate + H+ + L-Homocysteine | cytosol | 2.5.1.49 | k141_133_440 or k141_133_511 or k141_73_70 | -
METB1: Metb1 (rev) | O Acetyl L homoserine + L-Cysteine ⇌ Acetate + L-Cystathionine + H+ | cytosol | 2.5.1.48 | k141_133_511 or k141_133_529 | -
CYSTGL: Cystathionine g lyase | L-Cystathionine + H2O → 2-Oxobutanoate + L-Cysteine + Ammonium | cytosol | 4.4.1.1 | k141_133_440 or k141_133_511 or k141_133_529 | -
SHSL1: O-succinylhomoserine lyase (L-cysteine) | L-Cysteine + O-Succinyl-L-homoserine → L-Cystathionine + H+ + Succinate | cytosol | 2.5.1.48 | k141_133_440 or k141_133_511 or k141_133_529 or k141_73_70 | -
CYSTL: Cystathionine b-lyase | L-Cystathionine + H2O → L-Homocysteine + Ammonium + Pyruvate | cytosol | 4.4.1.8 | k141_111_235 or k141_133_511 or k141_133_529 | -
CYSTS: Cystathionine beta synthase | L-Homocysteine + L-Serine → L-Cystathionine + H2O | cytosol | 4.2.1.22 | k141_133_510 | -
HCYSMT: Homocysteine S-methyltransferase | S-Adenosyl-L-methionine + L-Homocysteine → S-Adenosyl-L-homocysteine + H+ + L-Methionine | cytosol | 2.1.1.10 | k141_39_47 or k141_42_119 | -
AHCYSNS: S-adenosylhomocysteine nucleosidase | S-Adenosyl-L-homocysteine + H2O → Adenine + S-Ribosyl-L-homocysteine | cytosol | 3.2.2.9 | k141_133_293 or k141_133_517 | -
RHCCE: S-ribosylhomocysteine cleavage enzyme | S-Ribosyl-L-homocysteine → 4,5-dihydroxy-2,3-pentanedione + L-Homocysteine | cytosol | 4.4.1.21 | k141_133_513 | -
HCYSMT2: Homocysteine Methyltransferase | L-Homocysteine + S-Methyl-L-methionine → H+ + 2 L-Methionine | cytosol | 2.1.1.10 | k141_39_47 | -
METAT: Methionine adenosyltransferase | ATP + H2O + L-Methionine → S-Adenosyl-L-methionine + Phosphate + Diphosphate | cytosol | 2.5.1.6 | k141_73_13 | -
CYTOM: Cytosine 5 methyltransferase | S-Adenosyl-L-methionine + Cytosine ⇌ 5-Methylcytosine + S-Adenosyl-L-homocysteine + H+ | cytosol | 2.1.1.37 | k141_71_46 or k141_90_53 | -
METGL: Methionine g lyase | H2O + L-Methionine → 2-Oxobutanoate + Methanethiol + Ammonium | cytosol | 4.4.1.11 | k141_133_511 or k141_133_529 or k141_73_70 | -
MS_1 | L-Homocysteine + 5 Methyltetrahydropteroyltri L glutamate C25H36N8O12 ⇌ Tetrahydropteroyltri L glutamate C24H34N8O12 + L-Methionine | cytosol | - | k141_90_66 | -
METS: Methionine synthase | 5-Methyltetrahydrofolate + L-Homocysteine → H+ + L-Methionine + 5,6,7,8-Tetrahydrofolate | cytosol | 2.1.1.13 | k141_111_57 | -
MHPGLUT: 5 methyltetrahydropteroyltriglutamate homocysteine S methyltransferase | L-Homocysteine + 5 Methyltetrahydropteroyltri L glutamate C25H36N8O12 → Tetrahydropteroyltri L glutamate C24H34N8O12 + L-Methionine | cytosol | 2.1.1.14 | k141_111_57 | -
SHSL2: O succinylhomoserine lyase  H2S | Hydrogen sulfide + O-Succinyl-L-homoserine ⇌ L-Homocysteine + Succinate + H+ | cytosol | 2.5.1.-, 2.5.1.48 | k141_133_529 or k141_73_70 | -
SHSL2r: O-succinylhomoserine lyase (H2S) | Hydrogen sulfide + O-Succinyl-L-homoserine ⇌ H+ + L-Homocysteine + Succinate | cytosol | 2.5.1.-, 2.5.1.48 | k141_133_511 or k141_73_70 | -
HSST: Homoserine O-succinyltransferase | L-Homoserine + Succinyl-CoA → CoA + O-Succinyl-L-homoserine | cytosol | 2.3.1.46 | k141_37_44 | -
SHSL4r: O succinylhomoserine lyase  elimination   reversible | H2O + O-Succinyl-L-homoserine → 2-Oxobutanoate + H+ + Ammonium + Succinate | cytosol | 2.5.1.48, 4.2.99.9 | k141_133_511 or k141_133_529 | -

Genes: k141_133_293, k141_133_517, k141_73_70, k141_133_440, k141_133_510, k141_133_511, k141_133_529, k141_111_235, k141_71_46, k141_90_53, k141_39_47, k141_42_119, k141_37_44, k141_73_13, k141_111_57, k141_90_66, k141_133_513